682148.3 (emmamglass/Gardnerella_Pangenome): Pyrimidine metabolism
Organism: Gardnerella vaginalis 5-1
40 reactions and 55 genes.
The model file names no subsystems; reactions are grouped by the subsystem or pathway that their identifiers have in BiGG, VMH, KEGG or MetaCyc, so a group may be only a fragment of its pathway.
Identifiers like san:gbs1312 are KEGG genes, often of other species, which seem to stand in for this genome's matching genes.

- PPi → dCTP in the cytosol. Deoxycytidine Triphosphate:Dna Deoxynucleotidyltransferase (Dna-Directed) (EC 2.7.7.7), encoded by san:gbs1312 or gva:HMPREF0424_0941 or gva:HMPREF0424_0617 or gva:HMPREF0424_1271 or gva:HMPREF0424_0126 or hho:HydHO_0530 or gvg:HMPREF0421_20779 or sti:Sthe_0940 or hcv:FTV88_1571 or gva:HMPREF0424_0044 or gva:HMPREF0424_1114 or gva:HMPREF0424_0468 or sphd:HY78_02190 or brm:Bmur_2247.
- H2O + H+ + dCTP ⇌ NH3 + dUTP in the cytosol. Dctp Deaminase (EC 3.5.4.13), encoded by gva:HMPREF0424_1348.
- dUTP + H2O → dUMP + PPi + 2 H+ in the cytosol. Dutp Pyrophosphatase (EC 3.6.1.19, 3.6.1.23), encoded by gva:HMPREF0424_0340 or gva:HMPREF0424_0703 or cst:CLOST_0588.
- ATP + H+ + dUMP ⇌ ADP + dUDP in the cytosol. ATP:dUMP phosphotransferase (EC 2.7.4.4, 2.7.4.9), encoded by gva:HMPREF0424_1272.
- UDP + trdrd ⇌ dUDP + trdox + H2O in the cytosol. 2'-Deoxyuridine 5'-diphosphate:oxidized-thioredoxin (EC 1.17.4.1), encoded by gva:HMPREF0424_0177 or kcr:Kcr_0134 or jpo:G7058_09485 or gva:HMPREF0424_0176.
- CDP + trdrd ⇌ dCDP + H2O + trdox in the cytosol. 2'-Deoxycytidine diphosphate:oxidized-thioredoxin 2'-oxidoreductase (EC 1.17.4.1), encoded by gva:HMPREF0424_0177 or kcr:Kcr_0134 or jpo:G7058_09485 or gva:HMPREF0424_0176.
- dCMP + ATP + H+ ⇌ ADP + dCDP in the cytosol. Cytidylate Kinase (EC 2.7.4.14, 2.7.4.25), encoded by ske:Sked_19860.
- NADPH + H+ + trdox ⇌ NADP + trdrd in the cytosol. Thioredoxin Reductase (Nadph) (EC 1.6.4.5, 1.8.1.9), encoded by gva:HMPREF0424_0054 or myv:G155_14230 or mac:MA_1368 or ffa:FFWV33_10370.
- H2O + dUMP → Phosphate + Deoxyuridine in the cytosol. 5'-Nucleotidase (Dump) (EC 3.1.3.5), encoded by bana:BARAN1_0251.
- Deoxyuridine + Phosphate ⇌ Uracil + deoxyribose-1-phosphate in the cytosol. deoxyuridine:orthophosphate 2-deoxy-D-ribosyltransferase (EC 2.4.2.1, 2.4.2.23, 2.4.2.3), encoded by atm:ANT_25940 or spoa:EQM13_03920.
- Uridine + Phosphate ⇌ Uracil + Ribose 1-phosphate in the cytosol. Uridine:Phosphate Alpha-D-Ribosyltransferase (EC 2.4.2.2, 2.4.2.3), encoded by atm:ANT_25940 or spoa:EQM13_03920.
- Uracil + PRPP → PPi + H+ + UMP in the cytosol. UMP diphosphorylase (EC 2.4.2.9), encoded by gva:HMPREF0424_0079.
- ATP + H+ + UMP ⇌ ADP + UDP in the cytosol. Ump Kinase (EC 2.7.4.14, 2.7.4.22, 2.7.4.4), encoded by ske:Sked_19860 or gva:HMPREF0424_0807.
- H2O + UMP → Phosphate + Uridine in the cytosol. Rxnqt-4150 (EC 3.1.3.5), encoded by bana:BARAN1_0251.
- Cytidine + H2O + H+ ⇌ NH3 + Uridine in the cytosol. Cytidine Deaminase (EC 3.5.4.5), encoded by gva:HMPREF0424_0498.
- Deoxycytidine + H2O + H+ ⇌ NH3 + Deoxyuridine in the cytosol. Deoxycytidine aminohydrolase (EC 3.5.4.14, 3.5.4.5), encoded by gva:HMPREF0424_0498.
- 5-10-Methylenetetrahydrofolate + dUMP → dTMP + Dihydrofolate in the cytosol. 5,10-Methylenetetrahydrofolate:dUMP C-methyltransferase (EC 2.1.1.45), encoded by gva:HMPREF0424_0404.
- dTMP + ATP + H+ ⇌ dTDP + ADP in the cytosol. Thymidylate Kinase (EC 2.7.4.12, 2.7.4.13, 2.7.4.9), encoded by gva:HMPREF0424_1272.
- H2O + dTMP → Thymidine + Phosphate in the cytosol. 5'-nucleotidase (dTMP) (EC 3.1.3.35, 3.1.3.5), encoded by bana:BARAN1_0251.
- PPi → TTP in the cytosol. Deoxythymidine Triphosphate:Dna Deoxynucleotidyltransferase (Dna-Directed) (EC 2.7.7.7), encoded by san:gbs1312 or gva:HMPREF0424_0941 or gva:HMPREF0424_0617 or gva:HMPREF0424_1271 or gva:HMPREF0424_0126 or hho:HydHO_0530 or gvg:HMPREF0421_20779 or sti:Sthe_0940 or hcv:FTV88_1571 or gva:HMPREF0424_0044 or gva:HMPREF0424_1114 or gva:HMPREF0424_0468 or sphd:HY78_02190 or brm:Bmur_2247.
- UppppU + H2O → UTP + H+ + UMP in the cytosol. P1,P4-Bis(5'-Uridyl)-Tetraphosphate Uridylohydrolase (EC 3.6.1.17), encoded by pas:Pars_2202.
- H2O + ATP + L-Glutamine + UTP → ADP + Phosphate + L-Glutamate + CTP + 2 H+ in the cytosol. CTP synthase (EC 6.3.4.2), encoded by gva:HMPREF0424_0382.
- H2O + CTP + H+ ⇌ NH3 + UTP in the cytosol. CTP aminohydrolase (EC 3.5.4.13), encoded by gva:HMPREF0424_1348.
- ATP + NH3 + UTP → ADP + Phosphate + CTP + 2 H+ in the cytosol. Utp:Ammonia Ligase (Adp-Forming) (EC 6.3.4.2), encoded by gva:HMPREF0424_0382.
- Orotidylic acid + H+ → CO2 + UMP in the cytosol. ODCase (EC 4.1.1.23), encoded by gva:HMPREF0424_0916 or gva:HMPREF0424_0925.
- H2O + 2 ATP + L-Glutamine + H2CO3 → Carbamoylphosphate + 2 ADP + Phosphate + L-Glutamate + 2 H+ in the cytosol. CARBPSYN-RXN (EC 6.3.5.5), encoded by gva:HMPREF0424_0918 or gva:HMPREF0424_0917 or haxi:HAALTHF_04080n.
- L-Aspartate + Carbamoylphosphate → N-Carbamoyl-L-aspartate + Phosphate + H+ in the cytosol. ASPCARBTRANS-RXN (EC 2.1.3.2), encoded by gva:HMPREF0424_0927.
- H+ + N-Carbamoyl-L-aspartate ⇌ H2O + S-Dihydroorotate in the cytosol. Dihydroorotase (EC 3.5.2.3), encoded by gva:HMPREF0424_0926.
- S-Dihydroorotate + Chinone ⇌ Orotate + Quinol in the cytosol. (S)-dihydroorotate:quinone oxidoreductase (EC 1.3.5.2), encoded by gva:HMPREF0424_0305.
- PPi + H+ + Orotidylic acid ⇌ PRPP + Orotate in the cytosol. OPRT (EC 2.4.2.10), encoded by bla:BLA_0674 or gva:HMPREF0424_0921.
- NAD + S-Dihydroorotate ⇌ NADH + H+ + Orotate in the cytosol. (S)-Dihydroorotate:Nad+ Oxidoreductase (EC 1.3.1.14, 1.3.3.2), encoded by gva:HMPREF0424_0923.
- Pseudouridine + ATP ⇌ Pseudouridine 5'-phosphate + ADP + H+ in the cytosol. ATP:pseudouridine 5'-phosphotransferase (EC 2.7.1.83), encoded by gva:HMPREF0424_0317.
- Phosphate → UDP in the cytosol. Polyribonucleotide:Phosphate Uridylyltransferase (EC 2.7.7.8), encoded by gva:HMPREF0424_0213.
- Phosphate → CDP in the cytosol. Polyribonucleotide:Phosphate Cytidylyltransferase (EC 2.7.7.8), encoded by gva:HMPREF0424_0213.
- ATP + CMP + H+ ⇌ ADP + CDP in the cytosol. Cytidylate Kinase (EC 2.7.4.14, 2.7.4.25), encoded by ske:Sked_19860.
- H2O + CMP ⇌ Cytosine + alpha-D-Ribose 5-phosphate in the cytosol. Cytidine-5'-Monophosphate Phosphoribohydrolase (EC 3.2.2.10), encoded by xpo:XPG1_2741.
- PPi → UTP in the cytosol. UTP:RNA uridylyltransferase (EC 2.7.7.48, 2.7.7.52, 2.7.7.6), encoded by gva:HMPREF0424_1168 or gva:HMPREF0424_0914 or gva:HMPREF0424_0277 or gva:HMPREF0424_1169.
- PPi → CTP in the cytosol. Ctp:Rna Cytidylyltransferase (Dna-Directed) (EC 2.7.7.48, 2.7.7.6), encoded by gva:HMPREF0424_1168 or gva:HMPREF0424_0914 or gva:HMPREF0424_0277 or gva:HMPREF0424_1169.
- H2O + dCMP → Phosphate + Deoxycytidine in the cytosol. 5'-Nucleotidase (Dcmp) (EC 3.1.3.-, 3.1.3.5), encoded by bana:BARAN1_0251.
- H2O + CMP → Phosphate + Cytidine in the cytosol. Cytidine-5'-Monophosphate Phosphohydrolase (EC 3.1.3.5, 3.1.3.91), encoded by bana:BARAN1_0251.

Genes: san:gbs1312, gva:HMPREF0424_0941, gva:HMPREF0424_0617, gva:HMPREF0424_1271, gva:HMPREF0424_0126, hho:HydHO_0530, gvg:HMPREF0421_20779, sti:Sthe_0940, hcv:FTV88_1571, gva:HMPREF0424_0044, gva:HMPREF0424_1114, gva:HMPREF0424_0468, sphd:HY78_02190, brm:Bmur_2247, atm:ANT_25940, spoa:EQM13_03920, gva:HMPREF0424_0177, kcr:Kcr_0134, jpo:G7058_09485, gva:HMPREF0424_0176, gva:HMPREF0424_0498, pas:Pars_2202, gva:HMPREF0424_0916, gva:HMPREF0424_0925, gva:HMPREF0424_0918, gva:HMPREF0424_0917, haxi:HAALTHF_04080n, gva:HMPREF0424_0317, gva:HMPREF0424_0927, gva:HMPREF0424_0305, bla:BLA_0674, gva:HMPREF0424_0921, gva:HMPREF0424_0340, gva:HMPREF0424_0703, cst:CLOST_0588, gva:HMPREF0424_0926, gva:HMPREF0424_0054, myv:G155_14230, mac:MA_1368, ffa:FFWV33_10370, gva:HMPREF0424_0213, ske:Sked_19860, gva:HMPREF0424_0807, xpo:XPG1_2741, gva:HMPREF0424_0382, gva:HMPREF0424_1168, gva:HMPREF0424_0914, gva:HMPREF0424_0277, gva:HMPREF0424_1169, gva:HMPREF0424_0923, gva:HMPREF0424_0079, gva:HMPREF0424_1272, bana:BARAN1_0251, gva:HMPREF0424_1348, gva:HMPREF0424_0404